Zeatin biosynthesis in Lactococcus lactis subsp. cremoris (strain MG1363)
Subsystem of Path2Models BMID000000141511, a genome-scale metabolic model of Lactococcus lactis subsp. cremoris (strain MG1363). It holds 1 reaction and 1 gene.
The model assigns no subsystems; reactions are grouped by the KEGG pathway of their KEGG reaction, so a group may be only a fragment of its pathway. Arrows are two-way because the pipeline did not curate directions.

1. delta2-isopentenyl-diphosphate:tRNA isopentenyltransferase, EC 2.5.1.75, 2.5.1.8
   Dimethylallyl diphosphate + polynucleotide ⇌ diphosphate(3-) + tRNA containing 6-isopentenyladenosine  (intracellular)
   Genes: llmg_0591